MetaCyc:L-citrulline degradation in an organism or community that the file does not name
Subsystem of Model Exported from COBRA Toolbox (emilpaulitz/PCM), a genome-scale metabolic model of an organism or community that the file does not name. It holds 6 reactions and 3 genes.

- Adenosine 5-triphosphate + Carbamate → Adenosine 5-diphosphate + H+, proton + Carbamoyl phosphate in the chloroplast. ATP:carbamate phosphotransferase (EC 6.3.5.5), encoded by ATBla_1_1G36610.
- Adenosine 5-diphosphate + H+, proton + Carbamoyl phosphate → Adenosine 5-triphosphate + Carbamate in the chloroplast. ATP:carbamate phosphotransferase (reversible) (EC 6.3.5.5), encoded by ATBla_1_1G36610.
- Adenosine 5-triphosphate + Carbamate → Adenosine 5-diphosphate + H+, proton + Carbamoyl phosphate in the chloroplast. ATP:carbamate phosphotransferase (EC 6.3.5.5), encoded by ATBla_1_3G36820.
- Adenosine 5-diphosphate + H+, proton + Carbamoyl phosphate → Adenosine 5-triphosphate + Carbamate in the chloroplast. ATP:carbamate phosphotransferase (reversible) (EC 6.3.5.5), encoded by ATBla_1_3G36820.
- L-Ornithine + Carbamoyl phosphate → Orthophosphate + L-Citrulline in the chloroplast. Carbamoyl-phosphate:L-ornithine carbamoyltransferase (EC 2.1.3.3), encoded by ATBla_1_1G67410.
- Orthophosphate + L-Citrulline → L-Ornithine + Carbamoyl phosphate in the chloroplast. Carbamoyl-phosphate:L-ornithine carbamoyltransferase (reversible) (EC 2.1.3.3), encoded by ATBla_1_1G67410.

Genes: ATBla_1_1G36610, ATBla_1_3G36820, ATBla_1_1G67410